erythro-tetrahydrobiopterin biosynthesis I in an organism or community that the file does not name
Subsystem of miBC2022_Anaerotardibacter_muris_CLA_AA_M13-draft (thh32/MiMiC2), a genome-scale metabolic model of an organism or community that the file does not name. It holds 5 reactions and 1 gene.

- H2O + GTP → 2 H+ + Formate + 7,8-Dihydroneopterin 3'-triphosphate in the cytosol. GTP 7,8-8,9-dihydrolase (EC 3.5.4.16), encoded by NODE_5_length_169996_cov_67.907809_53713_53159.
- H2O + Formamidopyrimidine nucleoside triphosphate ⇌ H+ + Formate + 2,5-Diaminopyrimidine nucleoside triphosphate in the cytosol. formamidopyrimidine nucleoside triphosphate amidohydrolase (EC 3.5.4.16), encoded by NODE_5_length_169996_cov_67.907809_53713_53159.
- 2,5-Diaminopyrimidine nucleoside triphosphate ⇌ 2,5-Diamino-6-(5'-triphosphoryl-3',4'-trihydroxy-2'-oxopentyl)- amino-4-oxopyrimidine in the cytosol. 2,5-Diaminopyrimidine nucleoside triphosphate mutase (EC 3.5.4.16), encoded by NODE_5_length_169996_cov_67.907809_53713_53159.
- 2,5-Diamino-6-(5'-triphosphoryl-3',4'-trihydroxy-2'-oxopentyl)- amino-4-oxopyrimidine → H2O + 7,8-Dihydroneopterin 3'-triphosphate in the cytosol. 2-Amino-4-hydroxy-6-(erythro-1,2,3-trihydroxypropyl) dihydropteridine triphosphate hydrolase (EC 3.5.4.16), encoded by NODE_5_length_169996_cov_67.907809_53713_53159.
- H2O + GTP → H+ + Formamidopyrimidine nucleoside triphosphate in the cytosol. GTP 8,9-hydrolase (EC 3.5.4.16), encoded by NODE_5_length_169996_cov_67.907809_53713_53159.